One subsystem of Pantoea.dispersa_27_model (LanCong07/maize), a genome-scale metabolic model of Pantoea dispersa: 8 reactions and 5 genes.
The model file names no subsystems; reactions are grouped by the subsystem or pathway that their identifiers have in BiGG, VMH, KEGG or MetaCyc, so a group may be only a fragment of its pathway.

1. Aconitase (half-reaction A, Citrate hydro-lyase), EC 4.2.1.3
   Citrate <-> Cis-Aconitate + H2O  (cytosol)
   Genes: bin2_fa_174 or bin2_fa_27

2. Aconitase (half-reaction B, Isocitrate hydro-lyase), EC 4.2.1.3
   Cis-Aconitate + H2O <-> Isocitrate  (cytosol)
   Genes: bin2_fa_174 or bin2_fa_27

3. Isocitrate dehydrogenase (NADP), EC 1.1.1.42
   Isocitrate + Nicotinamide adenine dinucleotide phosphate <-> 2-Oxoglutarate + CO2 + Nicotinamide adenine dinucleotide phosphate - reduced  (cytosol)
   Genes: bin2_fa_88

4. 2-Oxogluterate dehydrogenase, EC 1.2.1.52, 1.2.4.2, 1.8.1.4, 2.3.1.61
   2-Oxoglutarate + Coenzyme A + Nicotinamide adenine dinucleotide -> CO2 + Nicotinamide adenine dinucleotide - reduced + Succinyl-CoA  (cytosol)
   Genes: bin2_fa_56

5. Succinyl-CoA synthetase (ADP-forming), EC 6.2.1.5
   ATP + Coenzyme A + Succinate <-> ADP + Phosphate + Succinyl-CoA  (cytosol)

6. Fumarate reductase
   Fumarate + Menaquinol 8 -> Menaquinone 8 + Succinate  (cytosol)

7. Fumarate reductase, EC 1.3.99.1
   2-Demethylmenaquinol 8 + Fumarate -> 2-Demethylmenaquinone 8 + Succinate  (cytosol)

8. Fumarase, EC 4.2.1.2
   Fumarate + H2O <-> L-Malate  (cytosol)
   Genes: bin2_fa_98

Genes: bin2_fa_174, bin2_fa_27, bin2_fa_56, bin2_fa_98, bin2_fa_88

Subsystem: Citric Acid Cycle